ChargeInt (egreen18/LrGG_GEM): Glutamate metabolism
Organism: an organism or community that the file does not name
4 reactions and 5 genes.
The model file names no subsystems; reactions are grouped by the subsystem or pathway that their identifiers have in BiGG, VMH, KEGG or MetaCyc, so a group may be only a fragment of its pathway.

1. Glutamine synthetase (R_GLNS), EC 6.3.1.2
   ATP + L-Glutamate + Ammonium -> ADP + Phosphate + H+ + L-Glutamine  (cytosol)
   Genes: lcl_NC_013198_1_prot_WP_005684252_1_522 or lcl_NC_013198_1_prot_WP_005684408_1_1659
   Note: MetaNetX (MNX) Equation: MNXR82966

2. Glutamate synthase  NADH2 (R_GLUSx), EC 1.4.1.14
   H+ + NADH + 2-Oxoglutarate + L-Glutamine -> 2 L-Glutamate + NAD+  (cytosol)
   Genes: lcl_NC_013198_1_prot_WP_005686628_1_2458
   Note: BioCyc: META:GLUTAMATE-SYNTHASE-NADH-RXN
MetaNetX (MNX) Equation: MNXR31608
KEGG Reaction: R00093
RHEA: 13753;13754;13755;13756
UniPathway Reaction: UCR00093;UER00690

3. Glutamate dehydrogenase (NADP) (R_GLUDy), EC 1.4.1.4
   L-Glutamate + H2O + NADP+ <-> Ammonium + H+ + NADPH + 2-Oxoglutarate  (cytosol)
   Genes: lcl_NC_013198_1_prot_WP_014569209_1_591
   Note: MetaNetX (MNX) Equation: MNXR82980

4. Glutamate synthase (NADPH) (R_GLUSy), EC 1.4.1.13
   H+ + NADPH + 2-Oxoglutarate + L-Glutamine -> 2 L-Glutamate + NADP+  (cytosol)
   Genes: lcl_NC_013198_1_prot_WP_005686629_1_2459 or (lcl_NC_013198_1_prot_WP_005686628_1_2458 and lcl_NC_013198_1_prot_WP_005686629_1_2459)
   Note: BioCyc: META:GLUTAMATESYN-RXN
BioPath Reaction: RXN00859
MetaNetX (MNX) Equation: MNXR31609
KEGG Reaction: R00114
RHEA: 15501;15502;15503;15504
UniPathway Reaction: UCR00114;UER00689

Genes: lcl_NC_013198_1_prot_WP_005684252_1_522, lcl_NC_013198_1_prot_WP_005684408_1_1659, lcl_NC_013198_1_prot_WP_014569209_1_591, lcl_NC_013198_1_prot_WP_005686628_1_2458, lcl_NC_013198_1_prot_WP_005686629_1_2459